Pathway: Glycolysis / Gluconeogenesis - Mesorhizobium sp. NBSH29
KEGG pathway mesn00010
Organism: Mesorhizobium sp. NBSH29
The steps and any description are KEGG's general ones. This genome's genes are matched to them by orthology.
Only part of this genome's gene assignments is listed here.
Class: Metabolism > Carbohydrate metabolism

[Reactions]
  D-Glyceraldehyde 3-phosphate <=> 3-Phospho-D-glyceroyl phosphate. D-Glyceraldehyde 3-phosphate + Orthophosphate + NAD+ <=> 3-Phospho-D-glyceroyl phosphate + NADH + H+ (R01061, EC 1.2.1.12). Catalysed by glyceraldehyde 3-phosphate dehydrogenase (phosphorylating): gap (GA830_03780).
  3-Phospho-D-glycerate <=> 2-Phospho-D-glycerate. 2-Phospho-D-glycerate <=> 3-Phospho-D-glycerate (R01518, EC 5.4.2.11). Catalysed by 2,3-bisphosphoglycerate-dependent phosphoglycerate mutase: GA830_05660.
  Phosphoenolpyruvate => Pyruvate. ATP + Pyruvate <=> ADP + Phosphoenolpyruvate (R00200, EC 2.7.1.40). Catalysed by pyruvate kinase: pyk (GA830_03060).
  Acetate => Acetyl-CoA. ATP + Acetate + CoA <=> AMP + Diphosphate + Acetyl-CoA (R00235, EC 6.2.1.1). Catalysed by acetyl-CoA synthetase: acs (GA830_03245).
